Novobiocin biosynthesis - Leclercia sp. J807
KEGG pathway lea00401
Organism: Leclercia sp. J807 (Prokaryotes > Bacteria > Enterobacteria > Leclercia)
Genes are placed on KEGG's reference pathway by orthology. The organism may not use every step.
Class: Metabolism > Biosynthesis of other secondary metabolites

[Reactions]
- L-Tyrosine <=> 3-(4-Hydroxyphenyl)pyruvate. L-Tyrosine + 2-Oxoglutarate <=> 3-(4-Hydroxyphenyl)pyruvate + L-Glutamate (R00734, EC 2.6.1.1, 2.6.1.57, 2.6.1.9). Catalysed by aspartate aminotransferase: GNG26_07455; histidinol-phosphate aminotransferase: hisC (GNG26_14625); aromatic-amino-acid transaminase: GNG26_01265.
- Prephenate => 3-(4-Hydroxyphenyl)pyruvate. Prephenate + NAD+ <=> 3-(4-Hydroxyphenyl)pyruvate + CO2 + NADH + H+ (R01728, EC 1.3.1.12). Catalysed by chorismate mutase / prephenate dehydrogenase: tyrA (GNG26_16890).
